Pathway: Oxidative phosphorylation - Altererythrobacter sp. N1
KEGG pathway altn00190
Organism: Altererythrobacter sp. N1 (Prokaryotes > Bacteria > Alphaproteobacteria > Altererythrobacter)
Genes are placed on KEGG's reference pathway by orthology. The organism may not use every step.
Only part of this genome's gene assignments is listed here.
Class: Metabolism > Energy metabolism

Reactions:
* Succinate + Quinone => Fumarate + Hydroquinone. Quinone + Succinate <=> Hydroquinone + Fumarate (R02164, EC 1.3.5.1). Catalysed by succinate dehydrogenase flavoprotein subunit: sdhA (LBX01_10940); succinate dehydrogenase iron-sulfur subunit: LBX01_11800; succinate dehydrogenase cytochrome b subunit: sdhC (LBX01_10930); succinate dehydrogenase membrane anchor subunit: sdhD (LBX01_10935).
* Ubiquinone + NADH + H+ => Ubiquinol + NAD+. Ubiquinone + NADH + H+ + 4 H+ <=> Ubiquinol + NAD+ + 4 H+ (R11945, EC 7.1.1.2). Catalysed by NADH-quinone oxidoreductase subunit A: LBX01_11860; NADH-quinone oxidoreductase subunit E: nuoE (LBX01_11890); NADH-quinone oxidoreductase subunit F: nuoF (LBX01_11900); NADH-quinone oxidoreductase subunit G: nuoG (LBX01_11910); NADH-quinone oxidoreductase subunit H: nuoH (LBX01_11915); NADH-quinone oxidoreductase subunit I: nuoI (LBX01_11920); NADH-quinone oxidoreductase subunit K: nuoK (LBX01_11930); NADH-quinone oxidoreductase subunit L: nuoL (LBX01_11935); NADH-quinone oxidoreductase subunit N: nuoN (LBX01_11945).

Other genes on the map:
* ccoP (LBX01_00235): cytochrome c oxidase cbb3-type subunit III [K00406]
* LBX01_00240: cbb3-type cytochrome c oxidase subunit 3 [K00407]
* petA (LBX01_05955): ubiquinol-cytochrome c reductase iron-sulfur subunit [K00411; EC 7.1.1.8]
* cydX (LBX01_08550): cytochrome bd-I ubiquinol oxidase subunit X [K00424; EC 7.1.1.7]
* cydB (LBX01_02085): cytochrome bd ubiquinol oxidase subunit II [K00426; EC 7.1.1.7]
* cydB (LBX01_08555): cytochrome bd ubiquinol oxidase subunit II [K00426; EC 7.1.1.7]
* ppa (LBX01_01415): inorganic pyrophosphatase [K01507; EC 3.6.1.1]
* LBX01_13135: hypothetical protein [K02109]
* LBX01_13140: ATPase [K02109]
* atpA (LBX01_13520): F-type H+/Na+-transporting ATPase subunit alpha [K02111; EC 7.1.2.2, 7.2.2.1]
* atpD (LBX01_13530): F-type H+/Na+-transporting ATPase subunit beta [K02112; EC 7.1.2.2, 7.2.2.1]
* LBX01_13875: cytochrome c oxidase assembly protein [K02258]
* ctaD (LBX01_13890): cytochrome c oxidase subunit I [K02274; EC 7.1.1.9]
* coxB (LBX01_13895): cytochrome c oxidase subunit II [K02275; EC 7.1.1.9]
* LBX01_15400: cytochrome c family protein [K08738]
* ppk2 (LBX01_02675): polyphosphate kinase [K22468; EC 2.7.4.34]

Modules complete in this genome:
* Cytochrome c oxidase, cbb3-type (M00156)
* NADH:quinone oxidoreductase, prokaryotes (M00144)
* Succinate dehydrogenase, prokaryotes (M00149)
* Cytochrome bc1 complex respiratory unit (M00151)
* Cytochrome c oxidase, prokaryotes (M00155)
* F-type ATPase, prokaryotes and chloroplasts (M00157)
